One subsystem of Lactobacillus crispatus strain DISK12 (Tjmoutinho/Lactobacillus), a genome-scale metabolic model of Lactobacillus crispatus: 3 reactions and 9 genes.
The model file names no subsystems; reactions are grouped by the subsystem or pathway that their identifiers have in BiGG, VMH, KEGG or MetaCyc, so a group may be only a fragment of its pathway.

reaction | equation | compartment | EC | gene rule | PMID
Sedoheptulose 1,7-bisphosphate D-glyceraldehyde-3-phosphate-lyase | Sedoheptulose 1,7-bisphosphate <-> Glycerone-phosphate + D-Erythrose4-phosphate | cytosol | 4.1.2.-, 4.1.2.13 | 47770_._138_._peg_._548 | -
D-Fructose 6-phosphate:D-glyceraldehyde-3-phosphate glycolaldehyde transferase | D-fructose-6-phosphate + Glyceraldehyde3-phosphate <-> D-Xylulose5-phosphate + D-Erythrose4-phosphate | cytosol | 2.2.1.1 | 47770_._138_._peg_._1958 or 47770_._138_._peg_._1959 | -
D-fructose-6-phosphate D-erythrose-4-phosphate-lyase (adding phosphate; acetyl-phosphate-forming) | Phosphate + D-fructose-6-phosphate -> H2O + Acetylphosphate + D-Erythrose4-phosphate | cytosol | 4.1.2.22 | 47770_._138_._peg_._1395 or 47770_._138_._peg_._1433 or 47770_._138_._peg_._1527 or 47770_._138_._peg_._2000 or 47770_._138_._peg_._356 or 47770_._138_._peg_._670 | -

Genes: 47770_._138_._peg_._548, 47770_._138_._peg_._1395, 47770_._138_._peg_._1433, 47770_._138_._peg_._1527, 47770_._138_._peg_._2000, 47770_._138_._peg_._356, 47770_._138_._peg_._670, 47770_._138_._peg_._1958, 47770_._138_._peg_._1959

Subsystem: Carbon fixation in photosynthetic organisms